# Cardiolipin Biosynthesis CL(a-13:0/i-14:0/i-12:0/a-17:0)[rac] (SMP0498790, PW524028)

Organism: Mus musculus
Category: Metabolite Pathway / Metabolic
Propagated by homology from PW398146

## Description
Cardiolipin (CL) is an important component of the inner mitochondrial membrane where it constitutes about 20% of the total lipid composition. It is essential for the optimal function of numerous enzymes that are involved in mitochondrial energy metabolism (Wikipedia). Cardiolipin biosynthesis occurs mainly in the mitochondria, but there also exists an alternative synthesis route for CDP-diacylglycerol that takes place in the endoplasmic reticulum. This second route may supplement this pathway. All membrane-localized enzymes are coloured dark green in the image. First, dihydroxyacetone phosphate (or glycerone phosphate) from glycolysis is used by the cytosolic enzyme glycerol-3-phosphate dehydrogenase [NAD(+)] to synthesize sn-glycerol 3-phosphate. Second, the mitochondrial outer membrane enzyme glycerol-3-phosphate acyltransferase esterifies an acyl-group to the sn-1 position of sn-glycerol 3-phosphate to form 1-acyl-sn-glycerol 3-phosphate (lysophosphatidic acid or LPA). Third, the enzyme 1-acyl-sn-glycerol-3-phosphate acyltransferase converts LPA into phosphatidic acid (PA or 1,2-diacyl-sn-glycerol 3-phosphate) by esterifying an acyl-group to the sn-2 position of the glycerol backbone. PA is then transferred to the inner mitochondrial membrane to continue cardiolipin synthesis. Fourth, magnesium-dependent phosphatidate cytidylyltransferase catalyzes the conversion of PA into CDP-diacylglycerol. Fifth, CDP-diacylglycerol--glycerol-3-phosphate 3-phosphatidyltransferase synthesizes phosphatidylglycerophosphate (PGP). Sixth, phosphatidylglycerophosphatase and protein-tyrosine phosphatase dephosphorylates PGP to form phosphatidylglycerol (PG). Last, cardiolipin synthase catalyzes the synthesis of cardiolipin by transferring a phosphatidyl group from a second CDP-diacylglycerol to PG. It requires a divalent metal cation cofactor.

## Reactions among these elements
1. Dihydroxyacetone phosphate + NADH => Glycerol 3-phosphate + NAD; enzyme: Glycerol-3-phosphate dehydrogenase [NAD(+)], cytoplasmic (Gpd1)
2. Anteisotridecanoyl-CoA + Glycerol 3-phosphate => Coenzyme A + LysoPA(a-13:0/0:0); enzyme: Glycerol-3-phosphate acyltransferase
3. LysoPA(a-13:0/0:0) + Isotetradecanoyl-CoA => PA(a-13:0/i-14:0) + Coenzyme A; enzyme: 1-Acyl-sn-glycerol-3-phosphate acyltransferase epsilon
4. Cytidine triphosphate + PA(a-13:0/i-14:0) => Pyrophosphate + CDP-DG(a-13:0/i-14:0); enzyme: Phosphatidate cytidylyltransferase 2
5. CDP-DG(a-13:0/i-14:0) + Glycerol 3-phosphate => PGP(a-13:0/i-14:0) + Cytidine monophosphate; enzyme: CDP-diacylglycerol--glycerol-3-phosphate 3-phosphatidyltransferase, mitochondrial

## Proteins
Glycerol-3-phosphate dehydrogenase [NAD(+)], cytoplasmic (Gpd1, P13707); Glycerol-3-phosphate dehydrogenase [NAD(+)], cytoplasmic (Gpd1, Q5DTS5); 1-Acyl-sn-glycerol-3-phosphate acyltransferase epsilon (Agpat5, Q9D1E8); 1-acyl-sn-glycerol-3-phosphate acyltransferase epsilon (Agpat5, Q8CGN6); Phosphatidate cytidylyltransferase 2 (Cds2, Q99L43); Phosphatidate cytidylyltransferase 2 (Cds2, Q6NSU1); CDP-diacylglycerol--glycerol-3-phosphate 3-phosphatidyltransferase, mitochondrial (Pgs1, Q8BHF7); CDP-diacylglycerol--glycerol-3-phosphate 3-phosphatidyltransferase, mitochondrial (Pgs1, Q8R4R7); Phosphatidylglycerophosphatase and protein-tyrosine phosphatase 1 (Ptpmt1, Q66GT5); Phosphatidylglycerophosphatase and protein-tyrosine phosphatase 1 (Ptpmt1, Q9D622); Glycerol-3-phosphate acyltransferase; Cardiolipin synthase

## Genes in the diagram
Gpam, Crls1

## Metabolites
Anteisotridecanoyl-CoA; CDP-DG(a-13:0/i-14:0); CDP-DG(i-12:0/a-17:0); Coenzyme A; Cytidine monophosphate; Cytidine triphosphate; Dihydroxyacetone phosphate; Glycerol 3-phosphate; Hydrogen Ion; Isotetradecanoyl-CoA; LysoPA(a-13:0/0:0); NAD; NADH; PA(a-13:0/i-14:0); PG(16:0/16:0); PGP(a-13:0/i-14:0); Phosphate; Pyrophosphate; Water

## References
PMID 3027100, PMID 3755721, PMID 3015943, PMID 1721057, PMID 16682971, PMID 16141072